De Novo Triacylglycerol Biosynthesis TG(14:0/24:0/20:0) (PW169072)

Organism: Rattus norvegicus
Category: Metabolic
Propagated by homology from PW017235

Reactions among these elements
1. Dihydroxyacetone phosphate + NADH => Glycerol 3-phosphate + NAD; enzyme: Glycerol-3-phosphate dehydrogenase [NAD(+)], cytoplasmic
2. Tetradecanoyl-CoA  + Glycerol 3-phosphate => Coenzyme A + LysoPA(14:0/0:0); enzyme: Glycerol-3-phosphate acyltransferase (Gpat2), glycerol-3-phosphate acyltransferase
3. LysoPA(14:0/0:0) + Tetracosanoyl-CoA   => Coenzyme A + PA(14:0/24:0); enzyme: 1-Acyl-sn-glycerol-3-phosphate acyltransferase
4. PA(14:0/24:0) + Water => DG(14:0/24:0/0:0) + Phosphate; enzyme: Phosphatidate phosphatase
5. DG(14:0/24:0/0:0) + Eicosanoyl-CoA => TG(14:0/24:0/20:0) + Coenzyme A; enzyme: Diacylglycerol O-acyltransferase

Proteins
Glycerol-3-phosphate dehydrogenase [NAD(+)], cytoplasmic (Gpd1, Q5I0F4)

Metabolites
Coenzyme A; DG(14:0/24:0/0:0); Dihydroxyacetone phosphate; Eicosanoyl-CoA; Glycerol 3-phosphate; Hydrogen Ion; LysoPA(14:0/0:0); NAD; NADH; PA(14:0/24:0); Phosphate; Tetracosanoyl-CoA  ; Tetradecanoyl-CoA ; TG(14:0/24:0/20:0); Water

Summary
A triglyceride (TG, triacylglycerol, TAG, or triacylglyceride) is an ester derived from glycerol and three fatty acids. Triglycerides are the main constituents of body fat in humans and other animals, as well as vegetable fat. They are also present in the blood to enable the bidirectional transference of adipose fat and blood glucose from the liver, and are a major component of human skin oils. (Wikipedia) De novo biosynthesis of triglycerides is also known as the phosphatidic acid pathway, and it is mainly associated with the liver and adipose tissue. All membrane-localized enzymes are coloured dark green in the image. First, dihydroxyacetone phosphate (or glycerone phosphate) from glycolysis is used by the cytosolic enzyme glycerol-3-phosphate dehydrogenase [NAD(+)] to synthesize sn-glycerol 3-phosphate. Second, the mitochondrial outer membrane enzyme glycerol-3-phosphate acyltransferase esterifies an acyl-group to the sn-1 position of sn-glycerol 3-phosphate to form 1-acyl-sn-glycerol 3-phosphate (lysophosphatidic acid or LPA). The next three steps are localized to the endoplasmic reticulum membrane. The enzyme 1-acyl-sn-glycerol-3-phosphate acyltransferase converts LPA into phosphatidic acid (1,2-diacyl-sn-glycerol 3-phosphate) by esterifying an acyl-group to the sn-2 position of the glycerol backbone. Next, magnesium-dependent phosphatidate phosphatase catalyzes the conversion of phosphatidic acid into diacylglycerol. Last, the enzyme diacylglycerol O-acyltransferase synthesizes triacylglycerol from diacylglycerol and a fatty acyl-CoA.